A KEGG organism pathway
Organism: Paenibacillus sp. IHBB 10380 (Prokaryotes > Bacteria > Bacilli > Paenibacillus)
The steps and any description are KEGG's general ones. This genome's genes are matched to them by orthology.

Genes:
* UB51_22310: transcription-repair coupling factor [K03723; EC 5.6.2.4]
* UB51_19900: excinuclease ABC subunit A [K03701]
* UB51_19905: excinuclease ABC subunit B [K03702]
* UB51_01755: hypothetical protein [K03703]
* UB51_13875: helicase [K03657; EC 5.6.2.4]
* UB51_02570: helicase UvrD [K03657; EC 5.6.2.4]
* UB51_19790: ATP-dependent DNA helicase PcrA [K03657; EC 5.6.2.4]
* UB51_06085: hypothetical protein [K03657; EC 5.6.2.4]
* UB51_06915: DNA helicase [K03657; EC 5.6.2.4]
* UB51_15115: DNA polymerase I [K02335; EC 2.7.7.7]
* UB51_19785: NAD-dependent DNA ligase LigA [K01972; EC 6.5.1.2]
* UB51_04325: helicase [K10843; EC 5.6.2.4]
* UB51_20710: ATP-dependent helicase [K10844; EC 5.6.2.3]

Name of this pathway: Nucleotide excision repair - Paenibacillus sp. IHBB 10380
KEGG pathway pih03420
Class: Genetic Information Processing > Replication and repair

Nucleotide excision repair (NER) is a mechanism to recognize and repair bulky DNA damage caused by compounds, environmental carcinogens, and exposure to UV-light. In humans hereditary defects in the NER pathway are linked to at least three diseases: xeroderma pigmentosum (XP), Cockayne syndrome (CS), and trichothiodystrophy (TTD). The repair of damaged DNA involves at least 30 polypeptides within two different sub-pathways of NER known as transcription-coupled repair (TCR-NER) and global genome repair (GGR-NER). TCR refers to the expedited repair of lesions located in the actively transcribed strand of genes by RNA polymerase II (RNAP II). In GGR-NER the first step of damage recognition involves XPC-hHR23B complex together with XPE complex (in prokaryotes, uvrAB complex). The following steps of GGR-NER and TCR-NER are similar.
